One subsystem of 2014_05_09_dde_model (marichards/methanococcus), a genome-scale metabolic model of an organism or community that the file does not name: 11 reactions and 29 genes.
The model file names no subsystems; reactions are grouped by the subsystem or pathway that their identifiers have in BiGG, VMH, KEGG or MetaCyc, so a group may be only a fragment of its pathway.

1. (2R)-O-phospho-3-sulfolactate sulfo-lyase, EC 4.4.1.19
   Sulfite + Phosphoenolpyruvate -> 2R-Phosphosulfolactate  (cytosol)
   Genes: mmp0273

2. D-Fructose-1,6-bisphosphate D-glyceraldehyde-3-phosphate-lyase, EC 4.1.2.13
   D-fructose-1_6-bisphosphate <-> Glycerone-phosphate + Glyceraldehyde3-phosphate  (cytosol)
   Genes: mmp0293

3. D-Fructose-1,6-bisphosphate 1-phosphohydrolase, EC 3.1.3.11
   H2O + D-fructose-1_6-bisphosphate -> H + Phosphate + D-fructose-6-phosphate  (cytosol)
   Genes: mmp0317

4. 5,10-Methenyltetrahydromethanopterin 10-hydrolase (decyclizing), EC 3.5.4.27
   H2O + 5_10-Methenyltetrahydromethanopterin <-> H + 5-Formyl-H4MPT  (cytosol)
   Genes: mmp1191

5. Formylmethanofuran:5,6,7,8-tetrahydromethanopterin, EC 2.3.1.101
   Methanofuran + 5-Formyl-H4MPT <-> H + H4MPT + Formylmethanofuran  (cytosol)
   Genes: mmp1609

6. 5-Methyl-5,6,7,8-tetrahydromethanopterin:2-mercaptoethanesulfonate, EC 2.1.1.86
   5-Methyl-H4MPT [cytosol] + CoM [cytosol] + 2 Na [cytosol] <-> Methyl_CoM [cytosol] + H4MPT [cytosol] + 2 Na [extracellular space]
   Genes: mmp1565 or (mmp1564 or mmp1565) or mmp1567 or mmp1563 or mmp1562 or mmp1566 or mmp1560 or mmp1561

7. 2-(Methylthio)ethanesulfonate:N-(7-thioheptanoyl)-3-O-, EC 2.8.4.1
   Methyl_CoM + HTP <-> CoM-S-S-CoB + EX_Methane  (cytosol)
   Genes: mmp1555 or mmp1559 or mmp1558

8. Coenzyme B:coenzyme M:methanophenazine oxidoreductase, EC 1.8.98.1
   CoM-S-S-CoB + Dihydromethanophenazine -> CoM + Methanophenazine + HTP  (cytosol)
   Genes: (mmp01054 or mmp01154) or (mmp01155 or mmp01053) or (mmp01697 or mmp0825)

9. rxn03899, EC 1.14.13.148, 1.14.13.8
   H2O + NAD + CH33NO -> NADH + O2 + CH33N  (cytosol)

10. Hydrogen:(acceptor) oxidoreductase, EC 1.12.98.1
   H2 + Coenzyme_F420 <-> Reduced_coenzyme_F420  (cytosol)
   Genes: mmp820 or mmp1385 or mmp817 or mmp818 or mmp1384 or mmp1382

11. 5,10-Methylenetetrahydromethanopterin:coenzyme-F420 oxidoreductase, EC 1.5.98.2, 1.5.99.11
   Reduced_coenzyme_F420 + 5_10-Methylenetetrahydromethanopterin <-> 5-Methyl-H4MPT + Coenzyme_F420  (cytosol)
   Genes: mmp0058

Subsystem: Methane metabolism